A KEGG organism pathway
Organism: Wolbachia endosymbiont of Drosophila simulans wHa (Prokaryotes > Bacteria > Alphaproteobacteria > Wolbachia)
Genes are placed on KEGG's reference pathway by orthology. The organism may not use every step.

Reaction sequence 1:
Step 1: Pyruvate + Thiamin diphosphate => 2-(alpha-Hydroxyethyl)thiamine diphosphate. Pyruvate + Thiamin diphosphate <=> 2-(alpha-Hydroxyethyl)thiamine diphosphate + CO2 (R00014, EC 1.2.4.1). Catalysed by pyruvate dehydrogenase E1 component subunit alpha: pdhA (wHa_04100); pyruvate dehydrogenase E1 component subunit beta: wHa_03060.
Step 2: 2-(alpha-Hydroxyethyl)thiamine diphosphate + Enzyme N6-(lipoyl)lysine <=> [Dihydrolipoyllysine-residue acetyltransferase] S-acetyldihydrolipoyllysine + Thiamin diphosphate (R03270, EC 1.2.4.1). Catalysed by pyruvate dehydrogenase E1 component subunit alpha: pdhA; pyruvate dehydrogenase E1 component subunit beta: wHa_03060.
Step 3: [Dihydrolipoyllysine-residue acetyltransferase] S-acetyldihydrolipoyllysine => Acetyl-CoA + Enzyme N6-(dihydrolipoyl)lysine. Acetyl-CoA + Enzyme N6-(dihydrolipoyl)lysine <=> CoA + [Dihydrolipoyllysine-residue acetyltransferase] S-acetyldihydrolipoyllysine (R02569, EC 2.3.1.12). Catalysed by pyruvate dehydrogenase E2 component (dihydrolipoyllysine-residue acetyltransferase): aceF (wHa_09830).
* Alternative to steps 1-3: Pyruvate => Acetyl-CoA. Pyruvate + CoA + NAD+ <=> Acetyl-CoA + CO2 + NADH + H+ (R00209, EC 1.2.1.104). Catalysed by pyruvate dehydrogenase E1 component subunit alpha: pdhA; pyruvate dehydrogenase E1 component subunit beta: wHa_03060; dihydrolipoyl dehydrogenase: lpdA1 (wHa_05270), lpdA2 (wHa_06370); pyruvate dehydrogenase E2 component (dihydrolipoyllysine-residue acetyltransferase): aceF.
Step 4: Enzyme N6-(dihydrolipoyl)lysine <=> Enzyme N6-(lipoyl)lysine. Enzyme N6-(dihydrolipoyl)lysine + NAD+ <=> Enzyme N6-(lipoyl)lysine + NADH + H+ (R07618, EC 1.8.1.4). Catalysed by dihydrolipoyl dehydrogenase: lpdA1, lpdA2.

Reaction sequence 2:
Step 1: Octanoyl-[acp] => [Lipoyl-carrier protein E2]-N6-octanoyl-L-lysine. Octanoyl-[acp] + Lipoyl-carrier protein E2 <=> [Lipoyl-carrier protein E2]-N6-octanoyl-L-lysine + Acyl-carrier protein (R12427, EC 2.3.1.181). Catalysed by lipoyl(octanoyl) transferase: lipB (wHa_08490).
Step 2: [Lipoyl-carrier protein E2]-N6-octanoyl-L-lysine => Enzyme N6-(dihydrolipoyl)lysine. [Lipoyl-carrier protein E2]-N6-octanoyl-L-lysine + [Fe-S] cluster scaffold protein carrying a [4Fe-4S]2+ cluster + 2 S-Adenosyl-L-methionine + 2 Reduced [2Fe-2S] ferredoxin + 8 H+ <=> Enzyme N6-(dihydrolipoyl)lysine + [Fe-S] cluster scaffold protein + 2 Hydrogen sulfide + 4 Fe2+ + 2 L-Methionine + 2 5'-Deoxyadenosine + 2 Oxidized [2Fe-2S] ferredoxin (R12423, EC 2.8.1.8). Catalysed by lipoyl synthase: lipA (wHa_04590).
Step 3: From the substrate of step 1: Octanoyl-[acp] => [Glycine cleavage system H]-N6-octanoyl-L-lysine. Octanoyl-[acp] + Glycine cleavage system H <=> [Glycine cleavage system H]-N6-octanoyl-L-lysine + Acyl-carrier protein (R12428, EC 2.3.1.181). Catalysed by lipoyl(octanoyl) transferase: lipB.
Step 4: [Glycine cleavage system H]-N6-octanoyl-L-lysine => Dihydrolipoylprotein. [Glycine cleavage system H]-N6-octanoyl-L-lysine + [Fe-S] cluster scaffold protein carrying a [4Fe-4S]2+ cluster + 2 S-Adenosyl-L-methionine + 2 Reduced [2Fe-2S] ferredoxin + 8 H+ <=> Dihydrolipoylprotein + [Fe-S] cluster scaffold protein + 2 Hydrogen sulfide + 4 Fe2+ + 2 L-Methionine + 2 5'-Deoxyadenosine + 2 Oxidized [2Fe-2S] ferredoxin (R12424, EC 2.8.1.8). Catalysed by lipoyl synthase: lipA.

Further reactions:
* Dihydrolipoylprotein <=> Lipoylprotein. Dihydrolipoylprotein + NAD+ <=> Lipoylprotein + NADH + H+ (R03815, EC 1.8.1.4). Catalysed by dihydrolipoyl dehydrogenase: lpdA1, lpdA2.
* 2-Oxoglutarate + Thiamin diphosphate => 3-Carboxy-1-hydroxypropyl-ThPP. 2-Oxoglutarate + Thiamin diphosphate <=> 3-Carboxy-1-hydroxypropyl-ThPP + CO2 (R00621, EC 1.2.4.2). Catalysed by 2-oxoglutarate dehydrogenase E1 component: sucA (wHa_10900).
* 3-Carboxy-1-hydroxypropyl-ThPP + Enzyme N6-(lipoyl)lysine <=> [Dihydrolipoyllysine-residue succinyltransferase] S-succinyldihydrolipoyllysine + Thiamin diphosphate (R03316, EC 1.2.4.2). Catalysed by 2-oxoglutarate dehydrogenase E1 component: sucA.
* [Dihydrolipoyllysine-residue succinyltransferase] S-glutaryldihydrolipoyllysine => Enzyme N6-(dihydrolipoyl)lysine + Glutaryl-CoA. Glutaryl-CoA + Enzyme N6-(dihydrolipoyl)lysine <=> CoA + [Dihydrolipoyllysine-residue succinyltransferase] S-glutaryldihydrolipoyllysine (R02571, EC 2.3.1.61). Catalysed by 2-oxoglutarate dehydrogenase E2 component (dihydrolipoamide succinyltransferase): sucB (wHa_04330).
* [Dihydrolipoyllysine-residue succinyltransferase] S-succinyldihydrolipoyllysine => Succinyl-CoA + Enzyme N6-(dihydrolipoyl)lysine. Succinyl-CoA + Enzyme N6-(dihydrolipoyl)lysine <=> CoA + [Dihydrolipoyllysine-residue succinyltransferase] S-succinyldihydrolipoyllysine (R02570, EC 2.3.1.61). Catalysed by 2-oxoglutarate dehydrogenase E2 component (dihydrolipoamide succinyltransferase): sucB.

The pathway described above: Lipoic acid metabolism - Wolbachia endosymbiont of Drosophila simulans wHa
KEGG pathway wen00785
Class: Metabolism > Metabolism of cofactors and vitamins

Modules complete in this genome:
* Pyruvate oxidation, pyruvate => acetyl-CoA (M00307)
* Lipoic acid biosynthesis, plants and bacteria, octanoyl-ACP => dihydrolipoyl-E2/H (M00881)
